BH (cumbof/muODE): UDP-alpha-D-galactose biosynthesis
Organism: an organism or community that the file does not name
3 reactions and 1 gene.

- UDP-glucose ⇌ UDP-galactose in the cytosol. UDPglucose 4-epimerase (EC 5.1.3.2), encoded by CP136423_1_1390. MetaNetX MNXR105057.
- UDP-N-acetylglucosamine ⇌ UDP-N-acetyl-D-galactosamine in the cytosol. UDP-N-acetyl-D-glucosamine 4-epimerase (EC 5.1.3.7), encoded by CP136423_1_1390. KEGG R00418; MetaNetX MNXR105027.
- dTDPglucose ⇌ dTDP-galactose in the cytosol. dTDPglucose 4-epimerase (EC 5.1.3.2), encoded by CP136423_1_1390. KEGG R02984; MetaNetX MNXR107867.